Metabolic pathways - Trichoderma reesei RUT C-30 (part 9 of 10)
KEGG pathway trr01100
Organism: Trichoderma reesei RUT C-30 (Eukaryotes > Fungi > Ascomycetes > Sordariomycetes)
Projected from a reference pathway through KEGG orthologs, so not all of it need apply to this organism.

[Further reactions]
  D-Tagatose 6-phosphate <=> D-Tagatose 1,6-bisphosphate. ITP + D-Tagatose 6-phosphate <=> IDP + D-Tagatose 1,6-bisphosphate (R03239, EC 2.7.1.11). Catalysed by 6-phosphofructokinase 1: M419DRAFT_84691.
  myo-Inositol 4-phosphate <=> myo-Inositol. myo-Inositol 4-phosphate + H2O <=> myo-Inositol + Orthophosphate (R01186, EC 3.1.3.25). Catalysed by myo-inositol-1(or 4)-monophosphatase: M419DRAFT_8338.
  D-myo-Inositol 1,4,5-trisphosphate <=> 1D-myo-Inositol 1,4,5,6-tetrakisphosphate. ATP + D-myo-Inositol 1,4,5-trisphosphate <=> ADP + 1D-myo-Inositol 1,4,5,6-tetrakisphosphate (R05800, EC 2.7.1.151). Catalysed by inositol-polyphosphate multikinase: M419DRAFT_38413.
  1D-myo-Inositol 1,4,5,6-tetrakisphosphate <=> 1D-myo-Inositol 1,3,4,5,6-pentakisphosphate. ATP + 1D-myo-Inositol 1,4,5,6-tetrakisphosphate <=> ADP + 1D-myo-Inositol 1,3,4,5,6-pentakisphosphate (R05801, EC 2.7.1.151). Catalysed by inositol-polyphosphate multikinase: M419DRAFT_38413.
  Agmatine <=> N-Carbamoylputrescine. Agmatine + H2O <=> N-Carbamoylputrescine + Ammonia (R01416, EC 3.5.3.12). Catalysed by agmatine deiminase: M419DRAFT_102903.
  4-Aminobutyraldehyde <=> 4-Aminobutanoate. 4-Aminobutyraldehyde + NADP+ + H2O <=> 4-Aminobutanoate + NADPH + H+ (R01986, EC 1.2.1.3). Catalysed by aldehyde dehydrogenase (NAD+): M419DRAFT_102498, M419DRAFT_24878, M419DRAFT_35855, M419DRAFT_77442.
  4-Aminobutyraldehyde <=> 4-Aminobutanoate. 4-Aminobutyraldehyde + NAD+ + H2O <=> 4-Aminobutanoate + NADH + H+ (R02549, EC 1.2.1.3). Catalysed by aldehyde dehydrogenase (NAD+): M419DRAFT_102498, M419DRAFT_24878, M419DRAFT_35855, M419DRAFT_77442.
  N-Methylputrescine <=> 1-Methylpyrrolinium. N-Methylputrescine + Oxygen + H+ <=> 1-Methylpyrrolinium + Hydrogen peroxide + Ammonia (R04027, EC 1.4.3.21). Catalysed by primary-amine oxidase: M419DRAFT_108956, M419DRAFT_112880.
  5-Hydroxy-L-tryptophan <=> 5-Hydroxy-N-formylkynurenine. 5-Hydroxy-L-tryptophan + Oxygen <=> 5-Hydroxy-N-formylkynurenine (R02702, EC 1.13.11.52). Catalysed by indoleamine 2,3-dioxygenase: M419DRAFT_103027, M419DRAFT_82203, M419DRAFT_84917.
  5-Hydroxy-N-formylkynurenine <=> 5-Hydroxykynurenine. 5-Hydroxy-N-formylkynurenine + H2O <=> 5-Hydroxykynurenine + Formate (R04911, EC 3.5.1.9). Catalysed by kynurenine formamidase: M419DRAFT_39021.
  3,4-Dihydroxymandelaldehyde <=> 3,4-Dihydroxyphenylethyleneglycol. 3,4-Dihydroxyphenylethyleneglycol + NAD+ <=> 3,4-Dihydroxymandelaldehyde + NADH + H+ (R04880, EC 1.1.1.1). Catalysed by S-(hydroxymethyl)glutathione dehydrogenase / alcohol dehydrogenase: M419DRAFT_111615; alcohol dehydrogenase, propanol-preferring: M419DRAFT_132693, M419DRAFT_133809, M419DRAFT_138647, M419DRAFT_69114.
  L-Glutamate 5-semialdehyde <=> L-Glutamate. L-Glutamate 5-semialdehyde + NAD+ + H2O <=> L-Glutamate + NADH + H+ (R00245, EC 1.2.1.88). Catalysed by 1-pyrroline-5-carboxylate dehydrogenase: M419DRAFT_27041.
  3'-Phosphoadenylyl sulfate <=> Adenylyl sulfate. 3'-Phosphoadenylyl sulfate + H2O <=> Adenylyl sulfate + Orthophosphate (R00508, EC 3.1.3.7). Catalysed by 3'(2'), 5'-bisphosphate nucleotidase: M419DRAFT_101077, M419DRAFT_128421, M419DRAFT_143250.
  Arabinan <=> L-Arabinose. Arabinan + H2O <=> Arabinan + L-Arabinose (R01762, EC 3.2.1.55). Catalysed by non-reducing end alpha-L-arabinofuranosidase: M419DRAFT_102517, M419DRAFT_72252.
  Raffinose <=> Sucrose. Raffinose + H2O <=> D-Galactose + Sucrose (R01103, EC 3.2.1.22). Catalysed by alpha-galactosidase: M419DRAFT_12566, M419DRAFT_32557, M419DRAFT_58886, M419DRAFT_6433, M419DRAFT_71638, M419DRAFT_84246, M419DRAFT_91133.
  Melibiose <=> D-Glucose. Melibiose + H2O <=> D-Galactose + D-Glucose (R01101, EC 3.2.1.22). Catalysed by alpha-galactosidase: M419DRAFT_12566, M419DRAFT_32557, M419DRAFT_58886, M419DRAFT_6433, M419DRAFT_71638, M419DRAFT_84246, M419DRAFT_91133.
  D-Gal alpha 1->6D-Gal alpha 1->6D-Glucose <=> D-Galactose. D-Gal alpha 1->6D-Gal alpha 1->6D-Glucose + H2O <=> D-Galactose + Melibiose (R05549, EC 3.2.1.22). Catalysed by alpha-galactosidase: M419DRAFT_12566, M419DRAFT_32557, M419DRAFT_58886, M419DRAFT_6433, M419DRAFT_71638, M419DRAFT_84246, M419DRAFT_91133.
  Raffinose <=> Stachyose. Stachyose + H2O <=> Raffinose + D-Galactose (R03634, EC 3.2.1.22). Catalysed by alpha-galactosidase: M419DRAFT_12566, M419DRAFT_32557, M419DRAFT_58886, M419DRAFT_6433, M419DRAFT_71638, M419DRAFT_84246, M419DRAFT_91133.
  1-Alkyl-2-acylglycerol <=> 1-Alkyl-2-acylglycerophosphoethanolamine. CDP-ethanolamine + 1-Alkyl-2-acylglycerol <=> CMP + 1-Alkyl-2-acylglycerophosphoethanolamine (R06364, EC 2.7.8.1). Catalysed by ethanolaminephosphotransferase: M419DRAFT_141867, M419DRAFT_92925.
  sn-Glycerol 3-phosphate <=> Glycerol. sn-Glycerol 3-phosphate + H2O <=> Glycerol + Orthophosphate (R00841, EC 3.1.3.21). Catalysed by glycerol-1-phosphatase: M419DRAFT_75045.
  sn-Glycerol 3-phosphate <=> Glycerone phosphate. sn-Glycerol 3-phosphate + NAD+ <=> Glycerone phosphate + NADH + H+ (R00842, EC 1.1.1.8). Catalysed by glycerol-3-phosphate dehydrogenase (NAD+): M419DRAFT_127810.
  sn-Glycerol 3-phosphate <=> Glycerol. ATP + Glycerol <=> ADP + sn-Glycerol 3-phosphate (R00847, EC 2.7.1.30). Catalysed by glycerol kinase: M419DRAFT_92333.
  sn-Glycerol 3-phosphate <=> Glycerone phosphate. sn-Glycerol 3-phosphate + FAD <=> Glycerone phosphate + FADH2 (R00848, EC 1.1.5.3). Catalysed by glycerol-3-phosphate dehydrogenase: M419DRAFT_116453.
  1-Acyl-sn-glycerol 3-phosphate <=> Acylglycerone phosphate. 1-Acyl-sn-glycerol 3-phosphate + NADP+ <=> Acylglycerone phosphate + NADPH + H+ (R02756, EC 1.1.1.101). Catalysed by 1-acylglycerone phosphate reductase: M419DRAFT_26573, M419DRAFT_85683.
  O-Alkylglycerone phosphate <=> 1-Alkyl-sn-glycero-3-phosphate. 1-Alkyl-sn-glycero-3-phosphate + NADP+ <=> O-Alkylglycerone phosphate + NADPH + H+ (R04360, EC 1.1.1.101). Catalysed by 1-acylglycerone phosphate reductase: M419DRAFT_26573, M419DRAFT_85683.
  2-Acetyl-1-alkyl-sn-glycero-3-phosphocholine <=> 1-Organyl-2-lyso-sn-glycero-3-phosphocholine. Acetyl-CoA + 1-Organyl-2-lyso-sn-glycero-3-phosphocholine <=> CoA + 2-Acetyl-1-alkyl-sn-glycero-3-phosphocholine (R03437, EC 2.3.1.67). Catalysed by lysophospholipid acyltransferase: M419DRAFT_105081.
  1-Organyl-2-lyso-sn-glycero-3-phosphocholine <=> 1-Radyl-2-acyl-sn-glycero-3-phosphocholine. 1-Radyl-2-acyl-sn-glycero-3-phosphocholine + H2O <=> 1-Organyl-2-lyso-sn-glycero-3-phosphocholine + Carboxylate (R07387, EC 3.1.1.4). Catalysed by TAG lipase / steryl ester hydrolase / phospholipase A2 / LPA acyltransferase: M419DRAFT_135659; cytosolic phospholipase A2: M419DRAFT_141228.
  2-Acetyl-1-alkyl-sn-glycero-3-phosphocholine <=> 1-Organyl-2-lyso-sn-glycero-3-phosphocholine. 2-Acetyl-1-alkyl-sn-glycero-3-phosphocholine + H2O <=> 1-Organyl-2-lyso-sn-glycero-3-phosphocholine + Acetate (R04452, EC 3.1.1.47). Catalysed by platelet-activating factor acetylhydrolase: M419DRAFT_11060, M419DRAFT_26276, M419DRAFT_76443; platelet-activating factor acetylhydrolase IB subunit alpha: M419DRAFT_141086.
  1,2-Diacyl-sn-glycerol <=> Triacylglycerol. Phospholipid + 1,2-Diacyl-sn-glycerol <=> Lysophospholipid + Triacylglycerol (R05333, EC 2.3.1.158). Catalysed by phospholipid:diacylglycerol acyltransferase: M419DRAFT_98582.
  1,2-Diacyl-sn-glycerol <=> Phosphatidate. CTP + 1,2-Diacyl-sn-glycerol <=> CDP + Phosphatidate (R09944, EC 2.7.1.174). Catalysed by diacylglycerol kinase (CTP): M419DRAFT_9055.
  N-Acetyl-D-glucosamine 6-phosphate <=> D-Glucosamine 6-phosphate. N-Acetyl-D-glucosamine 6-phosphate + H2O <=> D-Glucosamine 6-phosphate + Acetate (R02059, EC 3.5.1.25). Catalysed by N-acetylglucosamine-6-phosphate deacetylase: M419DRAFT_112537.
  cis-4-Hydroxy-D-proline <=> 1-Pyrroline-4-hydroxy-2-carboxylate. cis-4-Hydroxy-D-proline + Oxygen <=> 1-Pyrroline-4-hydroxy-2-carboxylate + Hydrogen peroxide (R04221, EC 1.4.3.3). Catalysed by D-amino-acid oxidase: M419DRAFT_103660, M419DRAFT_72306.
  1-Aminocyclopropane-1-carboxylate <=> 2-Oxobutanoate. 1-Aminocyclopropane-1-carboxylate + H2O <=> 2-Oxobutanoate + Ammonia (R00997, EC 3.5.99.7). Catalysed by 1-aminocyclopropane-1-carboxylate deaminase: M419DRAFT_86627.
  Ethylene oxide <=> Ethylene glycol. Ethylene oxide + H2O <=> Ethylene glycol (R05842, EC 3.3.2.10). Catalysed by soluble epoxide hydrolase / lipid-phosphate phosphatase: M419DRAFT_69084, M419DRAFT_72359.
  Methanol <=> Formaldehyde. Methanol + Oxygen <=> Formaldehyde + Hydrogen peroxide (R00608, EC 1.1.3.13). Catalysed by alcohol oxidase: M419DRAFT_114133, M419DRAFT_115868.
  Phytic acid <=> 1-Diphosinositol pentakisphosphate. ATP + Phytic acid <=> ADP + 1-Diphosinositol pentakisphosphate (R05799, EC 2.7.4.24). Catalysed by inositol-hexakisphosphate/diphosphoinositol-pentakisphosphate 1-kinase: M419DRAFT_107096.
  1-Diphosinositol pentakisphosphate <=> 1D-myo-Inositol 1,5-bis(diphosphate) 2,3,4,6-tetrakisphosphate. ATP + 1-Diphosinositol pentakisphosphate <=> ADP + 1D-myo-Inositol 1,5-bis(diphosphate) 2,3,4,6-tetrakisphosphate (R10548, EC 2.7.4.21). Catalysed by inositol-hexakisphosphate 5-kinase: M419DRAFT_139266.
  Phytic acid <=> 5-PP-InsP5. ATP + Phytic acid <=> ADP + 5-PP-InsP5 (R09087, EC 2.7.4.21). Catalysed by inositol-hexakisphosphate 5-kinase: M419DRAFT_139266.
  5-PP-InsP5 <=> 1D-myo-Inositol 1,5-bis(diphosphate) 2,3,4,6-tetrakisphosphate. ATP + 5-PP-InsP5 <=> ADP + 1D-myo-Inositol 1,5-bis(diphosphate) 2,3,4,6-tetrakisphosphate (R08964, EC 2.7.4.24). Catalysed by inositol-hexakisphosphate/diphosphoinositol-pentakisphosphate 1-kinase: M419DRAFT_107096.
  Lactosylceramide <=> Globotriaosylceramide. H2O + Globotriaosylceramide <=> D-Galactose + Lactosylceramide (R05961, EC 3.2.1.22). Catalysed by alpha-galactosidase: M419DRAFT_12566, M419DRAFT_32557, M419DRAFT_58886, M419DRAFT_6433, M419DRAFT_71638, M419DRAFT_84246, M419DRAFT_91133.
  Globotriaosylceramide <=> Globoside. H2O + Globoside <=> N-Acetyl-D-galactosamine + Globotriaosylceramide (R05963, EC 3.2.1.52). Catalysed by hexosaminidase: M419DRAFT_104242, M419DRAFT_7256, M419DRAFT_99285.
  GM3 <=> GM2. GM2 + H2O <=> GM3 + N-Acetyl-D-galactosamine (R06004, EC 3.2.1.52). Catalysed by hexosaminidase: M419DRAFT_104242, M419DRAFT_7256, M419DRAFT_99285.
  Pectate <=> D-Galacturonate. Pectate + H2O <=> D-Galacturonate + Pectate (R01982, EC 3.2.1.15, 3.2.1.67). Catalysed by polygalacturonase: M419DRAFT_133383; galacturan 1,4-alpha-galacturonidase: M419DRAFT_91667, M419DRAFT_91734.
  Phosphatidylethanolamine <=> Phosphatidate. Phosphatidylethanolamine + H2O <=> Ethanolamine + Phosphatidate (R02051, EC 3.1.4.4). Catalysed by phospholipase D1/2: M419DRAFT_104119, M419DRAFT_137616, M419DRAFT_98803.
  CDP-diacylglycerol <=> Phosphatidylglycerophosphate. CDP-diacylglycerol + sn-Glycerol 3-phosphate <=> CMP + Phosphatidylglycerophosphate (R01801, EC 2.7.8.5). Catalysed by CDP-diacylglycerol---glycerol-3-phosphate 3-phosphatidyltransferase: M419DRAFT_77148.
  Phosphatidylglycerophosphate <=> Phosphatidylglycerol. Phosphatidylglycerophosphate + H2O <=> Phosphatidylglycerol + Orthophosphate (R02029, EC 3.1.3.27). Catalysed by phosphatidylglycerophosphatase: M419DRAFT_34813.
  CDP-diacylglycerol + Phosphatidylglycerol <=> Cardiolipin. Phosphatidylglycerol + CDP-diacylglycerol <=> Cardiolipin + CMP (R02030, EC 2.7.8.41). Catalysed by cardiolipin synthase (CMP-forming): M419DRAFT_105045.
  D-Glucose 6-phosphate <=> D-Glucose. ATP + D-Glucose <=> ADP + D-Glucose 6-phosphate (R00299, EC 2.7.1.1). Catalysed by hexokinase: M419DRAFT_141958, M419DRAFT_142102, M419DRAFT_93899.
  D-Glucose 6-phosphate <=> D-Fructose 6-phosphate (R00771, EC 5.3.1.9). Catalysed by glucose-6-phosphate isomerase: M419DRAFT_90709.
  D-Glucose 6-phosphate <=> 1D-myo-Inositol 3-phosphate (R07324, EC 5.5.1.4). Catalysed by myo-inositol-1-phosphate synthase: M419DRAFT_25279.
  D-Ornithine <=> 5-Amino-2-oxopentanoic acid. D-Ornithine + H2O + Oxygen <=> 5-Amino-2-oxopentanoic acid + Ammonia + Hydrogen peroxide (R02457, EC 1.4.3.3). Catalysed by D-amino-acid oxidase: M419DRAFT_103660, M419DRAFT_72306.
  D-Ornithine <=> D-Arginine. D-Arginine + H2O <=> D-Ornithine + Urea (R02458, EC 3.5.3.10). Catalysed by guanidinobutyrase / D-arginase: M419DRAFT_126479, M419DRAFT_71481.
  Lactosylceramide sulfate <=> Gangliotriaosylceramide-II3 sulfate. Gangliotriaosylceramide-II3 sulfate + H2O <=> Lactosylceramide sulfate + N-Acetyl-D-galactosamine (R12963, EC 3.2.1.52). Catalysed by hexosaminidase: M419DRAFT_104242, M419DRAFT_7256, M419DRAFT_99285.
  Glutathione <=> Cys-Gly. Glutathione + H2O <=> Cys-Gly + L-Glutamate (R00494, EC 3.4.19.13). Catalysed by gamma-glutamyltranspeptidase / glutathione hydrolase: M419DRAFT_12055, M419DRAFT_39265, M419DRAFT_80073, M419DRAFT_87717.
  Cys-Gly <=> Glycine + L-Cysteine. Cys-Gly + H2O <=> L-Cysteine + Glycine (R00899, EC 3.4.13.-). Catalysed by Cys-Gly metallodipeptidase DUG1: M419DRAFT_137356.
  Glutathione <=> (5-L-Glutamyl)-L-amino acid. Glutathione + L-Amino acid <=> Cys-Gly + (5-L-Glutamyl)-L-amino acid (R01262, EC 2.3.2.2). Catalysed by gamma-glutamyltranspeptidase / glutathione hydrolase: M419DRAFT_12055, M419DRAFT_39265, M419DRAFT_80073, M419DRAFT_87717.
  Glutathione <=> R-S-Glutathione. RX + Glutathione <=> Halide + R-S-Glutathione (R03522, EC 2.5.1.18). Catalysed by glutathione S-transferase: M419DRAFT_10865, M419DRAFT_131986, M419DRAFT_135480, M419DRAFT_140662, M419DRAFT_35762, M419DRAFT_38523, M419DRAFT_72278, M419DRAFT_86104, M419DRAFT_89324, M419DRAFT_92077, M419DRAFT_9970.
  R-S-Glutathione <=> R-S-Cysteinylglycine. R-S-Glutathione + H2O <=> R-S-Cysteinylglycine + L-Glutamate (R03916, EC 2.3.2.2). Catalysed by gamma-glutamyltranspeptidase / glutathione hydrolase: M419DRAFT_12055, M419DRAFT_39265, M419DRAFT_80073, M419DRAFT_87717.
  R-S-Cysteinylglycine <=> S-Substituted L-cysteine. R-S-Cysteinylglycine + H2O <=> S-Substituted L-cysteine + Glycine (R04951, EC 3.4.13.-). Catalysed by Cys-Gly metallodipeptidase DUG1: M419DRAFT_137356.
  Glutathione disulfide <=> Glutathione. 2 Glutathione + NADP+ <=> Glutathione disulfide + NADPH + H+ (R00115, EC 1.8.1.7). Catalysed by glutathione reductase (NADPH): M419DRAFT_68234.
  Glutathione <=> 5-Oxoproline + Cys-Gly. Glutathione <=> Cys-Gly + 5-Oxoproline (R11861, EC 4.3.2.7). Catalysed by glutathione-specific gamma-glutamylcyclotransferase: M419DRAFT_6037.
  Dolichyl diphosphate <=> Dolichyl phosphate. Dolichyl diphosphate + H2O <=> Dolichyl phosphate + Orthophosphate (R01004, EC 3.6.1.43). Catalysed by dolichyldiphosphatase: M419DRAFT_68386.
  Nitroalkane <=> Nitrite. Ethylnitronate + Oxygen + Reduced FMN <=> Acetaldehyde + Nitrite + FMN + H2O (R00025, EC 1.13.12.16). Catalysed by nitronate monooxygenase: M419DRAFT_137363, M419DRAFT_9212.
  P1,P3-Bis(5'-adenosyl) triphosphate <=> ADP. P1,P3-Bis(5'-adenosyl) triphosphate + H2O <=> ADP + AMP (R00187, EC 3.6.1.29). Catalysed by bis(5'-adenosyl)-triphosphatase: M419DRAFT_71167.
  4-Hydroxy-2-oxoglutarate <=> Glyoxylate. 4-Hydroxy-2-oxoglutarate <=> Pyruvate + Glyoxylate (R00470, EC 4.1.3.16). Catalysed by 4-hydroxy-2-oxoglutarate aldolase: M419DRAFT_129606, M419DRAFT_131928, M419DRAFT_141790, M419DRAFT_88777.
  L-Asparagine <=> L-Aspartate. L-Asparagine + H2O <=> L-Aspartate + Ammonia (R00485, EC 3.5.1.1). Catalysed by L-asparaginase: M419DRAFT_26581.
  Formamide <=> Ammonia. Formamide + H2O <=> Formate + Ammonia (R00524, EC 3.5.1.49). Catalysed by formamidase: M419DRAFT_142900.
  Nitrile <=> Ammonia. Nitrile + 2 H2O <=> Carboxylate + Ammonia (R00540, EC 3.5.5.1). Catalysed by nitrilase: M419DRAFT_10761, M419DRAFT_85231, M419DRAFT_91336.
  L-Asparagine <=> L-Aspartate. ATP + L-Aspartate + L-Glutamine + H2O <=> AMP + Diphosphate + L-Asparagine + L-Glutamate (R00578, EC 6.3.5.4). Catalysed by asparagine synthase (glutamine-hydrolysing): M419DRAFT_100100.
  ITP <=> IDP. ITP + H2O <=> IDP + Orthophosphate (R00719, EC 3.6.1.5). Catalysed by Golgi apyrase: M419DRAFT_126703.
  IDP <=> IMP. IDP + H2O <=> IMP + Orthophosphate (R00961, EC 3.6.1.5). Catalysed by Golgi apyrase: M419DRAFT_126703.
  ITP <=> IMP. ITP + H2O <=> IMP + Diphosphate (R00720, EC 3.6.1.66). Catalysed by XTP/dITP diphosphohydrolase: M419DRAFT_26600.
  ITP <=> IDP. ATP + IDP <=> ADP + ITP (R00722, EC 2.7.4.6). Catalysed by nucleoside-diphosphate kinase: M419DRAFT_122917.
  Ethanol <=> Acetaldehyde. Ethanol + NADP+ <=> Acetaldehyde + NADPH + H+ (R00746, EC 1.1.1.2). Catalysed by alcohol dehydrogenase (NADP+): M419DRAFT_111190, M419DRAFT_141501, M419DRAFT_74496.
  Ethanol <=> Acetaldehyde. Ethanol + NAD+ <=> Acetaldehyde + NADH + H+ (R00754, EC 1.1.1.1). Catalysed by S-(hydroxymethyl)glutathione dehydrogenase / alcohol dehydrogenase: M419DRAFT_111615; alcohol dehydrogenase, propanol-preferring: M419DRAFT_132693, M419DRAFT_133809, M419DRAFT_138647, M419DRAFT_69114.
  2-(alpha-Hydroxyethyl)thiamine diphosphate <=> Acetaldehyde. Acetaldehyde + Thiamin diphosphate <=> 2-(alpha-Hydroxyethyl)thiamine diphosphate (R00755, EC 4.1.1.1). Catalysed by pyruvate decarboxylase: M419DRAFT_141194, M419DRAFT_76031.
  Mannitol <=> D-Fructose. Mannitol + NADP+ <=> D-Fructose + NADPH + H+ (R00870, EC 1.1.1.138). Catalysed by mannitol 2-dehydrogenase (NADP+): M419DRAFT_121678.
  D-Sorbitol <=> D-Fructose. D-Sorbitol + NAD+ <=> D-Fructose + NADH + H+ (R00875, EC 1.1.1.14). Catalysed by L-iditol 2-dehydrogenase: M419DRAFT_136611.
  Dolichyl phosphate D-mannose <=> GDP-mannose + Dolichyl phosphate. GDP-mannose + Dolichyl phosphate <=> GDP + Dolichyl phosphate D-mannose (R01009, EC 2.4.1.83). Catalysed by dolichol-phosphate mannosyltransferase: M419DRAFT_117224; dolichol phosphate-mannose biosynthesis regulatory protein: M419DRAFT_117739; dolichol-phosphate mannosyltransferase subunit 3: M419DRAFT_129619.
  D-Ribose <=> D-Ribose 5-phosphate. ATP + D-Ribose <=> ADP + D-Ribose 5-phosphate (R01051, EC 2.7.1.15). Catalysed by ribokinase: M419DRAFT_90535.
  Nicotinamide-beta-riboside <=> Nicotinamide. Nicotinamide-beta-riboside + H2O <=> Nicotinamide + D-Ribose (R01273, EC 3.2.2.3). Catalysed by uridine nucleosidase: M419DRAFT_96225.
  2-Oxosuccinamate <=> Oxaloacetate. 2-Oxosuccinamate + H2O <=> Oxaloacetate + Ammonia (R00348, EC 3.5.1.3). Catalysed by omega-amidase: M419DRAFT_130207, M419DRAFT_86485.
  Acyl-[acyl-carrier protein] <=> trans-2,3-Dehydroacyl-[acyl-carrier protein]. Acyl-[acyl-carrier protein] + NADP+ <=> trans-2,3-Dehydroacyl-[acyl-carrier protein] + NADPH + H+ (R01404, EC 1.3.1.-). Catalysed by fatty acid synthase subunit beta, fungi type: M419DRAFT_98783; mitochondrial enoyl-[acyl-carrier protein] reductase / trans-2-enoyl-CoA reductase: M419DRAFT_86973.
  1,4-beta-D-Xylan <=> D-Xylose. D-Xylose + 1,4-beta-D-Xylan <=> 1,4-beta-D-Xylan + H2O (R01433, EC 3.2.1.37). Catalysed by xylan 1,4-beta-xylosidase: M419DRAFT_77521; xylan 1,4-beta-xylosidase: M419DRAFT_140746, M419DRAFT_74129.
  D-Arabinono-1,4-lactone <=> Dehydro-D-arabinono-1,4-lactone. D-Arabinono-1,4-lactone + Oxygen <=> Dehydro-D-arabinono-1,4-lactone + Hydrogen peroxide (R02715, EC 1.1.3.37). Catalysed by D-arabinono-1,4-lactone oxidase: M419DRAFT_87210.
  D-Xylose <=> D-Xylonolactone. D-Xylose + NADP+ <=> D-Xylonolactone + NADPH + H+ (R01430, EC 1.1.1.179). Catalysed by D-xylose 1-dehydrogenase (NADP+, D-xylono-1,5-lactone-forming): M419DRAFT_31971.
  D-Xylose <=> Xylitol. Xylitol + NADP+ <=> D-Xylose + NADPH + H+ (R01431, EC 1.1.1.307, 1.1.1.431). Catalysed by D-xylose reductase: M419DRAFT_94809.
  D-Xylose <=> Xylitol. Xylitol + NAD+ <=> D-Xylose + NADH + H+ (R09477, EC 1.1.1.307, 1.1.1.430). Catalysed by D-xylose reductase: M419DRAFT_94809.
  Deoxycytidine <=> dCMP. dCMP + H2O <=> Deoxycytidine + Orthophosphate (R01664, EC 3.1.3.89). Catalysed by 5'-deoxynucleotidase: M419DRAFT_138795.
  Pyridoxal <=> Pyridoxine. Pyridoxine + NADP+ <=> Pyridoxal + NADPH + H+ (R01708, EC 1.1.1.65). Catalysed by pyridoxine 4-dehydrogenase: M419DRAFT_70494, M419DRAFT_91199.
  Pyridoxal <=> Pyridoxamine. Pyridoxamine + H2O + Oxygen <=> Pyridoxal + Ammonia + Hydrogen peroxide (R01710, EC 1.4.3.5). Catalysed by pyridoxamine 5'-phosphate oxidase: M419DRAFT_70990, M419DRAFT_98759.
  Pyridoxal <=> Pyridoxine. Pyridoxine + Oxygen <=> Pyridoxal + Hydrogen peroxide (R01711, EC 1.4.3.5). Catalysed by pyridoxamine 5'-phosphate oxidase: M419DRAFT_70990, M419DRAFT_98759.
  (R)-S-Lactoylglutathione <=> (R)-Lactate. (R)-S-Lactoylglutathione + H2O <=> Glutathione + (R)-Lactate (R01736, EC 3.1.2.6). Catalysed by hydroxyacylglutathione hydrolase: M419DRAFT_93720.
  O-Acetyl-L-homoserine <=> L-Homoserine. Acetyl-CoA + L-Homoserine <=> CoA + O-Acetyl-L-homoserine (R01776, EC 2.3.1.31). Catalysed by homoserine O-acetyltransferase/O-succinyltransferase: M419DRAFT_26369.
  Quinate <=> 3-Dehydroquinate. Quinate + NAD+ <=> 3-Dehydroquinate + NADH + H+ (R01872, EC 1.1.1.24). Catalysed by quinate dehydrogenase: M419DRAFT_131881.
  ADP-ribose <=> alpha-D-Ribose 1-phosphate. ADP-ribose + H2O <=> alpha-D-Ribose 1-phosphate + AMP (R01885, EC 3.6.1.21). Catalysed by ADP-sugar diphosphatase: M419DRAFT_86440.
  D-Glucosamine <=> D-Glucosamine 6-phosphate. ATP + D-Glucosamine <=> ADP + D-Glucosamine 6-phosphate (R01961, EC 2.7.1.1). Catalysed by hexokinase: M419DRAFT_141958, M419DRAFT_142102, M419DRAFT_93899.
  D-Glucosamine <=> D-Glucosaminide. D-Glucosamine + D-Glucosaminide <=> D-Glucosaminide + H2O (R01966, EC 3.2.1.165). Catalysed by exo-1,4-beta-D-glucosaminidase: M419DRAFT_24455.
  O-Acetyl-L-homoserine <=> L-Homocysteine. O-Acetyl-L-homoserine + Thiosulfate + Thioredoxin + H+ <=> L-Homocysteine + Sulfite + Thioredoxin disulfide + Acetate (R02026). Catalysed by cystathionine gamma-synthase: M419DRAFT_35200, M419DRAFT_87945.
  Imidazole-4-acetaldehyde <=> Imidazole-4-acetate. Imidazole-4-acetaldehyde + NAD+ + H2O <=> Imidazole-4-acetate + NADH + H+ (R04065, EC 1.2.1.3). Catalysed by aldehyde dehydrogenase (NAD+): M419DRAFT_102498, M419DRAFT_24878, M419DRAFT_35855, M419DRAFT_77442.
  D-Mannitol 1-phosphate <=> D-Fructose 6-phosphate. D-Mannitol 1-phosphate + NAD+ <=> D-Fructose 6-phosphate + NADH + H+ (R00758, EC 1.1.1.17). Catalysed by mannitol-1-phosphate 5-dehydrogenase: M419DRAFT_125145.
  5alpha-Pregnane-3,20-dione <=> Progesterone. 5alpha-Pregnane-3,20-dione + NADP+ <=> Progesterone + NADPH + H+ (R02208, EC 1.3.1.22). Catalysed by 3-oxo-5-alpha-steroid 4-dehydrogenase 3 / polyprenol reductase: M419DRAFT_127156.
  (S)-Lactaldehyde <=> Methylglyoxal. (S)-Lactaldehyde + NADP+ <=> Methylglyoxal + NADPH + H+ (R02260, EC 1.1.1.283). Catalysed by NADPH-dependent methylglyoxal reductase: M419DRAFT_113881.
  Arachidonate <=> Phosphatidylcholine. Phosphatidylcholine + H2O <=> 1-Acyl-sn-glycero-3-phosphocholine + Arachidonate (R01317, EC 3.1.1.4). Catalysed by TAG lipase / steryl ester hydrolase / phospholipase A2 / LPA acyltransferase: M419DRAFT_135659; cytosolic phospholipase A2: M419DRAFT_141228.
  14,15-EET <=> 14,15-DHET. 14,15-EET + H2O <=> 14,15-DHET (R07108, EC 3.3.2.10). Catalysed by soluble epoxide hydrolase / lipid-phosphate phosphatase: M419DRAFT_69084, M419DRAFT_72359.
  11,12-EET <=> 11,12-DHET. 11,12-EET + H2O <=> 11,12-DHET (R07109, EC 3.3.2.10). Catalysed by soluble epoxide hydrolase / lipid-phosphate phosphatase: M419DRAFT_69084, M419DRAFT_72359.
  8,9-EET <=> 8,9-DHET. 8,9-EET + H2O <=> 8,9-DHET (R07110, EC 3.3.2.10). Catalysed by soluble epoxide hydrolase / lipid-phosphate phosphatase: M419DRAFT_69084, M419DRAFT_72359.
  5,6-EET <=> 5,6-DHET. 5,6-EET + H2O <=> 5,6-DHET (R07111, EC 3.3.2.10). Catalysed by soluble epoxide hydrolase / lipid-phosphate phosphatase: M419DRAFT_69084, M419DRAFT_72359.
  Nicotinamide-beta-riboside <=> Nicotinamide D-ribonucleotide. Nicotinamide D-ribonucleotide + H2O <=> Nicotinamide-beta-riboside + Orthophosphate (R02323, EC 3.1.3.-). Catalysed by IMP and pyridine-specific 5'-nucleotidase: M419DRAFT_140832; pyrimidine and pyridine-specific 5'-nucleotidase: M419DRAFT_90576.
  Nicotinamide D-ribonucleotide <=> NAD+. NAD+ + H2O <=> AMP + Nicotinamide D-ribonucleotide (R00103, EC 3.6.1.22). Catalysed by NAD+ diphosphatase: M419DRAFT_142149.
  Nicotinamide D-ribonucleotide <=> NAD+. ATP + Nicotinamide D-ribonucleotide <=> Diphosphate + NAD+ (R00137, EC 2.7.7.1, 2.7.7.18). Catalysed by nicotinamide mononucleotide adenylyltransferase: M419DRAFT_46320, M419DRAFT_57709; nicotinamide-nucleotide adenylyltransferase: M419DRAFT_79254.
  Nicotinamide-beta-riboside <=> Nicotinamide D-ribonucleotide. ATP + Nicotinamide-beta-riboside <=> ADP + Nicotinamide D-ribonucleotide (R02324, EC 2.7.1.22). Catalysed by nicotinamide/nicotinate riboside kinase: M419DRAFT_101887.
  L-Rhamnofuranose <=> L-Rhamnono-1,4-lactone. L-Rhamnofuranose + NAD+ <=> L-Rhamnono-1,4-lactone + NADH + H+ (R03942, EC 1.1.1.173). Catalysed by L-rhamnose 1-dehydrogenase: M419DRAFT_36736.
  L-Rhamnono-1,4-lactone <=> L-Rhamnonate. L-Rhamnono-1,4-lactone + H2O <=> L-Rhamnonate (R03772, EC 3.1.1.65). Catalysed by L-rhamnono-1,4-lactonase: M419DRAFT_142173.
  L-Rhamnonate <=> 2-Dehydro-3-deoxy-L-rhamnonate. L-Rhamnonate <=> 2-Dehydro-3-deoxy-L-rhamnonate + H2O (R03774, EC 4.2.1.90). Catalysed by L-rhamnonate dehydratase: M419DRAFT_83630.
  2-Dehydro-3-deoxy-L-rhamnonate <=> (S)-Lactaldehyde. 2-Dehydro-3-deoxy-L-rhamnonate <=> (S)-Lactaldehyde + Pyruvate (R02261, EC 4.1.2.53). Catalysed by 2-keto-3-deoxy-L-rhamnonate aldolase: M419DRAFT_37122.
  Deoxycytidine <=> Deoxyuridine. Deoxycytidine + H2O <=> Deoxyuridine + Ammonia (R02485, EC 3.5.4.5). Catalysed by cytidine deaminase: M419DRAFT_71032.
  Deoxyuridine <=> dUMP. dUMP + H2O <=> Deoxyuridine + Orthophosphate (R02102, EC 3.1.3.89). Catalysed by 5'-deoxynucleotidase: M419DRAFT_138795.
  Cinnamoyl-CoA <=> trans-Cinnamate. ATP + trans-Cinnamate + CoA <=> AMP + Diphosphate + Cinnamoyl-CoA (R02255, EC 6.2.1.12). Catalysed by 4-coumarate--CoA ligase: M419DRAFT_5371, M419DRAFT_84527, M419DRAFT_87569.
  (R)-S-Lactoylglutathione <=> Methylglyoxal. (R)-S-Lactoylglutathione <=> Glutathione + Methylglyoxal (R02530, EC 4.4.1.5). Catalysed by lactoylglutathione lyase: M419DRAFT_96384.
  N-Trimethyl-2-aminoethylphosphonate <=> CMP-N-trimethyl-2-aminoethylphosphonate. CTP + N-Trimethyl-2-aminoethylphosphonate <=> Diphosphate + CMP-N-trimethyl-2-aminoethylphosphonate (R02590, EC 2.7.7.15). Catalysed by choline-phosphate cytidylyltransferase: M419DRAFT_133032.
  beta-D-Fructose 6-phosphate <=> alpha-D-Glucose 6-phosphate. alpha-D-Glucose 6-phosphate <=> beta-D-Fructose 6-phosphate (R02740, EC 5.3.1.9). Catalysed by glucose-6-phosphate isomerase: M419DRAFT_90709.
  2-Deoxy-D-ribose 5-phosphate <=> Deoxyribose. 2-Deoxy-D-ribose 5-phosphate + ADP <=> Deoxyribose + ATP (R02750, EC 2.7.1.15). Catalysed by ribokinase: M419DRAFT_90535.
  3-Oxoacyl-[acyl-carrier protein] <=> (3R)-3-Hydroxyacyl-[acyl-carrier protein]. (3R)-3-Hydroxyacyl-[acyl-carrier protein] + NADP+ <=> 3-Oxoacyl-[acyl-carrier protein] + NADPH + H+ (R02767, EC 1.1.1.100). Catalysed by 3-oxoacyl-[acyl-carrier protein] reductase: M419DRAFT_126241, M419DRAFT_33523, M419DRAFT_35935.
  XTP <=> Xanthosine 5'-phosphate. XTP + H2O <=> Xanthosine 5'-phosphate + Diphosphate (R02720, EC 3.6.1.66). Catalysed by XTP/dITP diphosphohydrolase: M419DRAFT_26600.
  Pantetheine <=> Pantetheine 4'-phosphate. ATP + Pantetheine <=> ADP + Pantetheine 4'-phosphate (R02971, EC 2.7.1.33). Catalysed by type II pantothenate kinase: M419DRAFT_134157.
  Leukotriene B4 <=> Leukotriene A4. Leukotriene A4 + H2O <=> Leukotriene B4 (R03057, EC 3.3.2.6). Catalysed by leukotriene-A4 hydrolase: M419DRAFT_130737.
  O-Acetyl-L-homoserine <=> L-Cystathionine. O-Acetyl-L-homoserine + L-Cysteine <=> L-Cystathionine + Acetate (R03217, EC 2.5.1.48). Catalysed by cystathionine gamma-synthase: M419DRAFT_35200, M419DRAFT_87945.
  4-Trimethylammoniobutanal <=> 4-Trimethylammoniobutanoate. 4-Trimethylammoniobutanal + NAD+ + H2O <=> 4-Trimethylammoniobutanoate + NADH + H+ (R03283, EC 1.2.1.3). Catalysed by aldehyde dehydrogenase (NAD+): M419DRAFT_102498, M419DRAFT_24878, M419DRAFT_35855, M419DRAFT_77442.
  Pseudouridine <=> Pseudouridine 5'-phosphate. ATP + Pseudouridine <=> ADP + Pseudouridine 5'-phosphate (R03315, EC 2.7.1.83). Catalysed by pseudouridylate synthase / pseudouridine kinase: M419DRAFT_67377.
